AUG25_reduced_model_CF_ZeLa_P6_Bio17 (LewisLabUCSD/iCHO3K): PROTEIN MODIFICATION
Organism: an organism or community that the file does not name
3 reactions and 199 genes.

1. [Protein ADP-Ribosylarginine] Hydrolase
   h2o + protein-omega-n-(adenosine-5'-diphosphate-d-ribosyl)-l-arginine => protein-l-arginine + adpribose c15h21n5o14p2  (cytosol)
   Genes: Adprh

2. Receptor Protein-Tyrosine Kinase
   atp c10h12n5o13p3 + protein-tyrosine => adp c10h12n5o10p2 + protein tyrosine phosphate  (cytosol)
   Genes: Fgr or Matk or Dyrk4 or Btk or Fyn or Clk1 or Insrr or Musk or Map2k3 or Flt4 or Epha3 or Ros1 or Styk1 or Tnk2 or Ltk or Erbb3 or Map2k4 or Tie1 or Fgfr2 or Fgfr3 or Tesk2 or Epha8 or LOC100774072 or Map2k7 or Fgfr1 or Tyro3 or Jak2 or Abl1 or Ptk6 or Hck or Bmx or Flt1 or Csk or Dyrk1b or Tyk2 or Jak3 or Met or Ephb6 or Tesk1 or LOC100771767 or Frk or LOC100774485 or Ttk or Clk4 or Itk or Pdgfrb or LOC100767740 or Epha4 or Tek or Ptk2b or Flt3 or Map2k2 or Dyrk2 or Kdr or Ephb2 or Pdgfra or Epha7 or Tec or Blk or Map2k5 or Igf1r or Ntrk3 or Erbb2 or Lmtk3 or Epha2 or Abl2 or Dyrk3 or Epha5 or Egfr or Epha1 or Fer or Mertk or Ephb1 or Kit or Dyrk1a or Fgfr4 or Jak1 or Ddr2 or Mst1r or Lmtk2 or Syk or Ret or Axl or Spryd3 or Pbk or Ror2 or Ptk2 or Alk or Insr or Peak1 or Tnk1 or Clk2 or Erbb4 or Clk3 or Prag1 or Fes or Csf1r or Ephb3 or Lck or Epha10 or Ror1 or Ephb4 or Src or Ntrk1 or Ddr1 or Lyn

3. Protein-Tyrosine-Phosphate Phosphohydrolase
   h2o + protein tyrosine phosphate => phosphate + protein-tyrosine  (cytosol)
   Genes: Mtmr3 or Ptprz1 or Ptpro or Cdkn3 or Ptprn2 or Dusp9 or Mtmr4 or Ptpn5 or Eya4 or Ptp4a2 or LOC100755361 or Dusp15 or Ssh2 or Dusp4 or Ptpre or Ptpn4 or LOC100757114 or Dusp18 or Dusp19 or Dusp2 or LOC100758361 or Ptpn20 or Dusp5 or Ptpn12 or Ptpn6 or Dusp22 or Cdc14b or Ubash3a or Ptprd or LOC100760949 or Ptpn1 or Dusp3 or Ptprg or Ptpn14 or Dusp26 or Ptprm or Ptprc or Ssh3 or LOC100762307 or Ptpn7 or Ptpn22 or Ptp4a1 or LOC100763249 or Dusp29 or Ptpmt1 or Pten or LOC100764354 or Dusp6 or Ptpn23 or Ptprr or Ptprh or Ptprb or Ptpn3 or Ptprj or Dusp7 or Cdc25b or Ptpn9 or LOC100766206 or Ptprf or Epm2a or Ptpru or Cdc25a or Dusp14 or Styxl2 or Dusp8 or LOC100768982 or Eya2 or Dusp1 or Ptpra or Pgp or Ptprs or Dusp11 or Ptpn11 or Dusp23 or Eya3 or Ptprt or Cdc14a or Eya1 or Ptp4a3 or Ssh1 or Ptpn18 or Cdc25c or Acp1 or Dusp10 or Ptprq or Dusp16 or Dusp12 or LOC103158664 or Ptpn2 or Ptpn21 or LOC113830718 or Dusp28

Genes: Fgr, Matk, Dyrk4, Btk, Fyn, Clk1, Insrr, Musk, Map2k3, Flt4, Epha3, Ros1, Styk1, Tnk2, Ltk, Erbb3, Map2k4, Tie1, Fgfr2, Fgfr3, Tesk2, Epha8, LOC100774072, Map2k7, Fgfr1, Tyro3, Jak2, Abl1, Ptk6, Hck, Bmx, Flt1, Csk, Dyrk1b, Tyk2, Jak3, Met, Ephb6, Tesk1, LOC100771767, Frk, LOC100774485, Ttk, Clk4, Itk, Pdgfrb, LOC100767740, Epha4, Tek, Ptk2b, Flt3, Map2k2, Dyrk2, Kdr, Ephb2, Pdgfra, Epha7, Tec, Blk, Map2k5, Igf1r, Ntrk3, Erbb2, Lmtk3, Epha2, Abl2, Dyrk3, Epha5, Egfr, Epha1, Fer, Mertk, Ephb1, Kit, Dyrk1a, Fgfr4, Jak1, Ddr2, Mst1r, Lmtk2, Syk, Ret, Axl, Spryd3, Pbk, Ror2, Ptk2, Alk, Insr, Peak1, Tnk1, Clk2, Erbb4, Clk3, Prag1, Fes, Csf1r, Ephb3, Lck, Epha10, Ror1, Ephb4, Src, Ntrk1, Ddr1, Lyn, Mtmr3, Ptprz1, Ptpro, Cdkn3, Ptprn2, Dusp9, Mtmr4, Ptpn5, Eya4, Ptp4a2, LOC100755361, Dusp15, Ssh2, Dusp4, Ptpre, Ptpn4, LOC100757114, Dusp18, Dusp19, Dusp2, LOC100758361, Ptpn20, Dusp5, Ptpn12, Ptpn6, Dusp22, Cdc14b, Ubash3a, Ptprd, LOC100760949, Ptpn1, Dusp3, Ptprg, Ptpn14, Dusp26, Ptprm, Ptprc, Ssh3, LOC100762307, Ptpn7, Ptpn22, Ptp4a1, LOC100763249, Dusp29, Ptpmt1, Pten, LOC100764354, Dusp6, Ptpn23, Ptprr, Ptprh, Ptprb, Ptpn3, Ptprj, Dusp7, Cdc25b, Ptpn9, LOC100766206, Ptprf, Epm2a, Ptpru, Cdc25a, Dusp14, Styxl2, Dusp8, LOC100768982, Eya2, Dusp1, Ptpra, Pgp, Ptprs, Dusp11, Ptpn11, Dusp23, Eya3, Ptprt, Cdc14a, Eya1, Ptp4a3, Ssh1, Ptpn18, Cdc25c, Acp1, Dusp10, Ptprq, Dusp16, Dusp12, LOC103158664, Ptpn2, Ptpn21, LOC113830718, Dusp28, Adprh